One subsystem of Gut microbiome atlas model msp_0026, a genome-scale metabolic model of Paraprevotella clara (metagenomic species pangenome msp_0026): 23 reactions.
The model file names no subsystems; reactions are grouped by the subsystem or pathway that their identifiers have in BiGG, VMH, KEGG or MetaCyc, so a group may be only a fragment of its pathway.

- H2O + NADP + 2,5-Dioxopentanoate → NADPH + 2-Oxoglutarate + 2 H+ in the cytosol. 2,5-dioxopentanoate:NADP+ 5-oxidoreductase (EC 1.2.1.26), no gene assigned.
- H2O + 2 NAD + UDP-glucose → 2 NADH + 3 H+ + UDPglucuronate in the cytosol. UDPglucose:NAD+ oxidoreductase (EC 1.1.1.22), no gene assigned.
- NADP + Xylose ⇌ NADPH + H+ + D-Xylonolactone in the cytosol. D-xylose:NADP+ 1-oxidoreductase (EC 1.1.1.179), no gene assigned.
- Xylose ⇌ D-Lyxulose in the cytosol. D-Xylose ketol-isomerase (EC 5.3.1.5), no gene assigned.
- ATP + D-Lyxulose → ADP + D-Xylulose5-phosphate in the cytosol. ATP:D-xylulose 5-phosphotransferase (EC 2.7.1.17), no gene assigned.
- L-ribulose-5-phosphate ⇌ D-Xylulose5-phosphate in the cytosol. L-ribulose-5-phosphate 4-epimerase (EC 5.1.3.4), no gene assigned.
- ATP + D-Ribulose → ADP + D-Ribulose5-phosphate in the cytosol. ATP:D-ribulose 5-phosphotransferase (EC 2.7.1.16, 2.7.1.47), no gene assigned.
- D-Altronate → H2O + 2-keto-3-deoxygluconate in the cytosol. D-Altronate hydro-lyase (EC 4.2.1.7), no gene assigned.
- NADH + H+ + L-Arabinose → NAD + L-Lyxitol in the cytosol. L-Arabitol:NAD+ 1-oxidoreductase (EC 1.1.1.21), no gene assigned.
- NADPH + H+ + L-Arabinose → NADP + L-Lyxitol in the cytosol. L-Arabitol:NADP+ 1-oxidoreductase (EC 1.1.1.21), no gene assigned.
- L-Arabinose ⇌ L-Ribulose in the cytosol. L-Arabinose ketol-isomerase (EC 5.3.1.4), no gene assigned.
- ATP + L-Ribulose → ADP + L-ribulose-5-phosphate in the cytosol. ATP:L-ribulose 5-phosphotransferase (EC 2.7.1.16), no gene assigned.
- ATP + L-Lyxulose ⇌ ADP + L-Xylulose 1-phosphate in the cytosol. ATP:L-rhamnulose 1-phosphotransferase (EC 2.7.1.5), no gene assigned.
- NADPH + H+ + L-Lyxulose → NADP + Xylitol in the cytosol. Xylitol:NADP+ 4-oxidoreductase (L-xylulose-forming) (EC 1.1.1.10), no gene assigned.
- NAD + D-Altronate ⇌ NADH + H+ + D-Tagaturonate in the cytosol. D-Altronate:NAD+ 3-oxidoreductase (EC 1.1.1.58), no gene assigned.
- D-Galacturonate ⇌ D-Tagaturonate in the cytosol. D-Galacturonate ketol-isomerase (EC 5.3.1.12), no gene assigned.
- 4-(4-Deoxy-alpha-D-gluc-4-enuronosyl)-D-galacturonate → 2 5-Dehydro-4-deoxy-D-glucuronate in the cytosol. 4-(4-Deoxy-alpha-D-gluc-4-enuronosyl)-D-galacturonate lyase (EC 4.2.2.6), no gene assigned.
- 5-Dehydro-4-deoxy-D-glucuronate ⇌ 2,5-Diketo-3-deoxy-D-gluconate in the cytosol. 5-Dehydro-4-deoxy-D-glucuronate ketol-isomerase (EC 5.3.1.17), no gene assigned.
- NADH + H+ + 2,5-Diketo-3-deoxy-D-gluconate → NAD + 2-keto-3-deoxygluconate in the cytosol. 2-Dehydro-3-deoxy-D-gluconate:NAD+ 5-oxidoreductase (EC 1.1.1.125, 1.1.1.127), no gene assigned.
- D-Mannonate → H2O + 2-keto-3-deoxygluconate in the cytosol. D-mannonate hydro-lyase (EC 4.2.1.8), no gene assigned.
- H2O + Digalacturonate → 2 D-Galacturonate in the cytosol. rxn05122 (EC 3.2.1.67), no gene assigned.
- H2O + Glucuronide → Alcohol + Glucuronate in the cytosol. beta-D-Glucuronoside glucuronosohydrolase (EC 3.2.1.31), no gene assigned.
- Glucuronate ⇌ D-Fructuronate in the cytosol. D-Glucuronate ketol-isomerase (EC 5.3.1.12), no gene assigned.

Subsystem: Pentose and glucuronate interconversions